A KEGG organism pathway
Organism: Rhodococcus sp. D-6 (Prokaryotes > Bacteria > Actinomycetota > Rhodococcus)
Projected from a reference pathway through KEGG orthologs, so not all of it need apply to this organism.

## Reaction sequence 1
(1) D-Fructose 6-phosphate <=> D-Mannose 6-phosphate. D-Mannose 6-phosphate <=> D-Fructose 6-phosphate (R00772, EC 5.3.1.8). Catalysed by mannose-6-phosphate isomerase: manA (RBB84_11550).
(2) D-Mannose 6-phosphate <=> D-Mannose 1-phosphate (R01818, EC 5.4.2.8). Catalysed by phosphomannomutase: RBB84_11560, RBB84_12685.
(3) D-Mannose 1-phosphate => GDP-mannose. GTP + D-Mannose 1-phosphate <=> Diphosphate + GDP-mannose (R00885, EC 2.7.7.13). Catalysed by mannose-1-phosphate guanylyltransferase: RBB84_11600.

## Further reactions
- D-Fructose => D-Fructose 6-phosphate. ATP + D-Fructose <=> ADP + D-Fructose 6-phosphate (R00760, EC 2.7.1.4). Catalysed by fructokinase: RBB84_01940.
- D-Fructose 6-phosphate => D-Fructose 1,6-bisphosphate. ATP + D-Fructose 6-phosphate <=> ADP + D-Fructose 1,6-bisphosphate (R00756, EC 2.7.1.11). Catalysed by 6-phosphofructokinase 2: RBB84_06615; ATP-dependent phosphofructokinase / diphosphate-dependent phosphofructokinase: RBB84_10670.
- D-Fructose 1,6-bisphosphate => D-Fructose 6-phosphate. D-Fructose 1,6-bisphosphate + H2O <=> D-Fructose 6-phosphate + Orthophosphate (R00762, EC 3.1.3.11). Catalysed by fructose-1,6-bisphosphatase II: glpX (RBB84_01690).
- D-Fructose 6-phosphate <=> D-Fructose 1,6-bisphosphate. Diphosphate + D-Fructose 6-phosphate <=> Orthophosphate + D-Fructose 1,6-bisphosphate (R00764, EC 2.7.1.90). Catalysed by ATP-dependent phosphofructokinase / diphosphate-dependent phosphofructokinase: RBB84_10670.
- D-Fructose 1,6-bisphosphate <=> D-Glyceraldehyde 3-phosphate. D-Fructose 1,6-bisphosphate <=> Glycerone phosphate + D-Glyceraldehyde 3-phosphate (R01068, EC 4.1.2.13). Catalysed by fructose-bisphosphate aldolase, class II: fbaA (RBB84_15355).
- D-Glyceraldehyde 3-phosphate <=> Glycerone phosphate (R01015, EC 5.3.1.1). Catalysed by triosephosphate isomerase (TIM): tpiA (RBB84_06685).
- D-Fructose 1-phosphate <=> Glycerone phosphate + D-Glyceraldehyde (R02568, EC 4.1.2.13). Catalysed by fructose-bisphosphate aldolase, class II: fbaA.
- D-Fructose 1-phosphate => D-Fructose 1,6-bisphosphate. ATP + D-Fructose 1-phosphate <=> ADP + D-Fructose 1,6-bisphosphate (R13203, EC 2.7.1.56). Catalysed by 1-phosphofructokinase: pfkB (RBB84_05795), RBB84_14390.
- D-Fructose => D-Fructose 1-phosphate. Protein N(pi)-phospho-L-histidine + D-Fructose <=> Protein histidine + D-Fructose 1-phosphate (R03232, EC 2.7.1.202). Catalysed by fructose PTS system EIIBC or EIIC component: RBB84_05790.
- 1,4-beta-D-Mannan => D-Mannose. 1,4-beta-D-Mannan + (n-1) H2O <=> n D-Mannose (R01332, EC 3.2.1.78). Catalysed by mannan endo-1,4-beta-mannosidase: RBB84_07145.
- 2-Dehydro-3-deoxy-L-rhamnonate => 2,4-Diketo-3-deoxy-L-fuconate. 2-Dehydro-3-deoxy-L-rhamnonate + NAD+ <=> 2,4-Diketo-3-deoxy-L-fuconate + NADH + H+ (R11339, EC 1.1.1.401). Catalysed by 2-dehydro-3-deoxy-L-rhamnonate dehydrogenase (NAD+): RBB84_00320.
- D-Sorbitol <=> D-Fructose. D-Sorbitol + NAD+ <=> D-Fructose + NADH + H+ (R00875, EC 1.1.1.14). Catalysed by L-iditol 2-dehydrogenase: RBB84_01930.
- D-Allose 6-phosphate <=> D-Allulose 6-phosphate (R09030, EC 5.3.1.6). Catalysed by ribose 5-phosphate isomerase B: RBB84_04745.
- Mannitol <=> D-Fructose. Mannitol + NAD+ <=> D-Fructose + NADH + H+ (R00868, EC 1.1.1.67). Catalysed by mannitol 2-dehydrogenase: RBB84_01935.

Name of this pathway: Fructose and mannose metabolism - Rhodococcus sp. D-6
KEGG pathway rhox00051
Class: Metabolism > Carbohydrate metabolism

## Modules complete in this genome
- GDP-Man biosynthesis, Fru-6P => GDP-Man (M01000)
